L-lysine biosynthesis I in an organism or community that the file does not name
Subsystem of B_wexlerae (DriesClose/Validation-PaRMMoSaHN), a genome-scale metabolic model of an organism or community that the file does not name. It holds 8 reactions and 8 genes.

1. ATP:L-aspartate 4-phosphotransferase, EC 2.7.2.4
   ATP + L-Aspartate ⇌ ADP + 4-Phospho-L-aspartate  (cytosol)
   Genes: KMAKEL_11755
   KEGG R00480; MetaNetX MNXR96085

2. L-Aspartate-4-semialdehyde:NADP+ oxidoreductase (phosphorylating), EC 1.2.1.11
   Phosphate + NADP + L-Aspartate4-semialdehyde ⇌ H+ + NADPH + 4-Phospho-L-aspartate  (cytosol)
   Genes: KMAKEL_01320
   KEGG R02291; MetaNetX MNXR96039

3. L-Aspartate-4-semialdehyde hydro-lyase (adding pyruvate and cyclizing), EC 4.3.3.7, 4.2.1.52
   Pyruvate + L-Aspartate4-semialdehyde → H2O + H+ + (2S,4S)-4-Hydroxy-2,3,4,5-tetrahydrodipicolinate  (cytosol)
   Genes: KMAKEL_11685

4. 2,3,4,5-Tetrahydrodipicolinate:NAD+ oxidoreductase, EC 1.17.1.8, 1.3.1.26
   H+ + NADH + (2S,4S)-4-Hydroxy-2,3,4,5-tetrahydrodipicolinate → H2O + NAD + tetrahydrodipicolinate  (cytosol)
   Genes: KMAKEL_11690

5. 2,3,4,5-Tetrahydrodipicolinate:NADP+ oxidoreductase, EC 1.17.1.8, 1.3.1.26
   H+ + NADPH + (2S,4S)-4-Hydroxy-2,3,4,5-tetrahydrodipicolinate → H2O + NADP + tetrahydrodipicolinate  (cytosol)
   Genes: KMAKEL_11690

6. LL-2,6-Diaminoheptanedioate 2-epimerase, EC 5.1.1.7
   LL-2,6-Diaminopimelate ⇌ meso-2,6-Diaminopimelate  (cytosol)
   Genes: KMAKEL_11735 or KMAKEL_12710
   KEGG R02735; MetaNetX MNXR97143

7. meso-2,6-diaminoheptanedioate carboxy-lyase (L-lysine-forming), EC 4.1.1.20
   H+ + meso-2,6-Diaminopimelate → CO2 + L-Lysine  (cytosol)
   Genes: KMAKEL_00585
   KEGG R00451; MetaNetX MNXR97141

8. N-Succinyl-L-2,6-diaminoheptanedioate:2-oxoglutarate amino-transferase, EC 2.6.1.17
   2-Oxoglutarate + N-Succinyl-L-2,6-diaminopimelate ⇌ L-Glutamate + N-Succinyl-L-2-amino-6-oxopimelate  (cytosol)
   Genes: KMAKEL_05580
   KEGG R04475; MetaNetX MNXR104301

Genes: KMAKEL_00585, KMAKEL_11755, KMAKEL_01320, KMAKEL_11685, KMAKEL_11735, KMAKEL_12710, KMAKEL_11690, KMAKEL_05580